Cardiolipin Biosynthesis CL(i-13:0/i-21:0/i-18:0/i-19:0) (SMP0060069, PW061016)

Organism: Homo sapiens
Category: Disease

Summary
Cardiolipin (CL) is an important component of the inner mitochondrial membrane where it constitutes about 20% of the total lipid composition. It is essential for the optimal function of numerous enzymes that are involved in mitochondrial energy metabolism. (Wikipedia) Cardiolipin biosynthesis occurs mainly in the mitochondria, but there also exists an alternative synthesis route for CDP-diacylglycerol that takes place in the endoplasmic reticulum. This second route may supplement this pathway. All membrane-localized enzymes are coloured dark green in the image. First, dihydroxyacetone phosphate (or glycerone phosphate) from glycolysis is used by the cytosolic enzyme glycerol-3-phosphate dehydrogenase [NAD(+)] to synthesize sn-glycerol 3-phosphate. Second, the mitochondrial outer membrane enzyme glycerol-3-phosphate acyltransferase esterifies an acyl-group to the sn-1 position of sn-glycerol 3-phosphate to form 1-acyl-sn-glycerol 3-phosphate (lysophosphatidic acid or LPA). Third, the enzyme 1-acyl-sn-glycerol-3-phosphate acyltransferase converts LPA into phosphatidic acid (PA or 1,2-diacyl-sn-glycerol 3-phosphate) by esterifying an acyl-group to the sn-2 position of the glycerol backbone. PA is then transferred to the inner mitochondrial membrane to continue cardiolipin synthesis. Fourth, magnesium-dependent phosphatidate cytidylyltransferase catalyzes the conversion of PA into CDP-diacylglycerol. Fifth, CDP-diacylglycerol--glycerol-3-phosphate 3-phosphatidyltransferase synthesizes phosphatidylglycerophosphate (PGP). Sixth, phosphatidylglycerophosphatase and protein-tyrosine phosphatase dephosphorylates PGP to form phosphatidylglycerol (PG). Last, cardiolipin synthase catalyzes the synthesis of cardiolipin by transferring a phosphatidyl group from a second CDP-diacylglycerol to PG. It requires a divalent metal cation cofactor. Newly synthesized cardiolipins undergo remodeling, a process carried out by the enzyme tafazzin. A mutated tafazzin gene disrupts this post-synthetic remodeling and causes Barth syndrome (BTHS), an X-linked human disease (PMID: 16973164). BTHS patients seem to lack acyl specificity and consequently, many potential cardiolipin species can exist (PMID: 16226238).

Steps
1. NADH + Dihydroxyacetone phosphate + Hydrogen Ion => NAD + Glycerol 3-phosphate; enzyme: Glycerol-3-phosphate dehydrogenase [NAD(+)], cytoplasmic (GPD1)
2. Isotridecanoyl-CoA + Glycerol 3-phosphate => Coenzyme A + LPA(i-13:0/0:0); enzyme: Glycerol-3-phosphate acyltransferase 1, mitochondrial (GPAM)
3. LPA(i-13:0/0:0) + Isoheneicosanoyl-CoA => Coenzyme A + PA(i-13:0/i-21:0); enzyme: 1-acyl-sn-glycerol-3-phosphate acyltransferase epsilon (AGPAT5)
4. Cytidine triphosphate + PA(i-13:0/i-21:0) => CDP-DG(i-13:0/i-21:0) + Pyrophosphate; enzyme: Phosphatidate cytidylyltransferase 2 (CDS2); EC 2.7.7.41
5. CDP-DG(i-13:0/i-21:0) + Glycerol 3-phosphate => Cytidine monophosphate + PGP(i-13:0/i-21:0); enzyme: CDP-diacylglycerol--glycerol-3-phosphate 3-phosphatidyltransferase, mitochondrial (PGS1); EC 2.7.8.5
6. PGP(i-13:0/i-21:0) + Water => PG(i-13:0/i-21:0) + Phosphate; enzyme: Phosphatidylglycerophosphatase and protein-tyrosine phosphatase 1 (PTPMT1)
7. PG(i-13:0/i-21:0) + CDP-DG(i-18:0/i-19:0) => Cytidine monophosphate + CL(i-13:0/i-21:0/i-18:0/i-19:0); enzyme: Cardiolipin synthase (CRLS1)

Linked pathways
Glycolysis via Dihydroxyacetone phosphate

Proteins
Phosphatidate cytidylyltransferase 2 (CDS2, O95674); Cardiolipin synthase (CRLS1, Q9UJA2); CDP-diacylglycerol--glycerol-3-phosphate 3-phosphatidyltransferase, mitochondrial (PGS1, Q32NB8); Glycerol-3-phosphate acyltransferase 1, mitochondrial (GPAM, Q9HCL2); Glycerol-3-phosphate dehydrogenase [NAD(+)], cytoplasmic (GPD1, P21695); Phosphatidylglycerophosphatase and protein-tyrosine phosphatase 1 (PTPMT1, Q8WUK0); 1-acyl-sn-glycerol-3-phosphate acyltransferase epsilon (AGPAT5, Q9NUQ2)

Metabolites
CDP-DG(i-13:0/i-21:0); CDP-DG(i-18:0/i-19:0); CL(i-13:0/i-21:0/i-18:0/i-19:0); Coenzyme A; Cytidine monophosphate; Cytidine triphosphate; Dihydroxyacetone phosphate; Glycerol 3-phosphate; Hydrogen Ion; Isoheneicosanoyl-CoA; Isotridecanoyl-CoA; LPA(i-13:0/0:0); NAD; NADH; PA(i-13:0/i-21:0); PG(i-13:0/i-21:0); PGP(i-13:0/i-21:0); Phosphate; Pyrophosphate; Water

References
PMID 16678169, PMID 21173190, PMID 22409430, PMID 18238778, PMID 16460752, PMID 24549054, PMID 7772607, PMID 14702039, PMID 17974005